Lactobacillus reuteri strain 105i (Tjmoutinho/Lactobacillus): Porphyrin and chlorophyll metabolism
Organism: Limosilactobacillus reuteri
15 reactions and 3 genes.
The model file names no subsystems; reactions are grouped by the subsystem or pathway that their identifiers have in BiGG, VMH, KEGG or MetaCyc, so a group may be only a fragment of its pathway.

1. L-Glutamate:tRNA(Glu) ligase (AMP-forming), EC 6.1.1.17, 6.1.1.24
   ATP + L-Glutamate + tRNA-Glu → PPi + AMP + H+ + L-Glutamyl-tRNA-Glu  (cytosol)
   Genes: 1598_._341_._peg_._482

2. protoheme ferro-lyase (protoporphyrin-forming), EC 4.99.1.1
   Protoporphyrin + Fe2+ ⇌ Heme + 2 H+  (cytosol)
   Genes: 1598_._341_._peg_._1069

3. Nicotinate-nucleotide:dimethylbenzimidazole phospho-D-ribosyltransferase, EC 2.4.2.21
   Nicotinate ribonucleotide + Dimethylbenzimidazole → H+ + Niacin + alpha-Ribazole 5'-phosphate  (cytosol)

4. alpha-ribazole 5-phosphate phosphatase, EC 3.1.3.73
   H2O + alpha-Ribazole 5'-phosphate → Phosphate + alpha-Ribazole  (cytosol)

5. Adenosylcobalamin 5'-phosphate synthase, EC 2.7.8.26
   alpha-Ribazole + Adenosylcobinamide-GDP → H+ + GMP + Calomide  (cytosol)

6. ATP:cobinamide Cobeta-adenosyltransferase, EC 2.5.1.17
   ATP + H+ + Cobinamide → Triphosphate + Adenosyl cobinamide  (cytosol)

7. Adenosyl cobinamide kinase, EC 2.7.1.156
   ATP + Adenosyl cobinamide ⇌ ADP + H+ + Adenosyl cobinamide phosphate  (cytosol)
   Genes: 1598_._341_._peg_._736

8. rxn04413, EC 2.7.1.156
   GTP + Adenosyl cobinamide ⇌ GDP + H+ + Adenosyl cobinamide phosphate  (cytosol)
   Genes: 1598_._341_._peg_._736

9. Adenosyl cobinamide phosphate guanyltransferase, EC 2.7.7.62
   GTP + Adenosyl cobinamide phosphate → PPi + H+ + Adenosylcobinamide-GDP  (cytosol)

10. Protoporphyrinogen-IX:oxygen oxidoreductase, EC 1.3.3.4
   6 H2O + 2 Protoporphyrin → 3 O2 + 2 ProtoporphyrinogenIX  (cytosol)

11. Coproporphyrinogen:oxygen oxidoreductase(decarboxylating), EC 1.3.3.3
   2 H2O + 2 CO2 + ProtoporphyrinogenIX → O2 + 2 H+ + CoproporphyrinogenIII  (cytosol)

12. Uroporphyrinogen-III carboxy-lyase, EC 4.1.1.37
   4 CO2 + CoproporphyrinogenIII → 4 H+ + UroporphyrinogenIII  (cytosol)

13. S-Adenosyl-L-methionine:uroporphyrin-III C-methyltransferase, EC 2.1.1.107
   2 S-Adenosyl-L-methionine + UroporphyrinogenIII → 2 S-Adenosyl-homocysteine + H+ + Precorrin 2  (cytosol)

14. S-Adenosyl-L-methionine:uroporphyrin-III C-methyltransferase, EC 1.3.1.76
   NAD + Precorrin 2 → NADH + 2 H+ + Sirohydrochlorin  (cytosol)

15. S-Adenosyl-L-methionine:uroporphyrin-III C-methyltransferase, EC 4.99.1.4
   Sirohydrochlorin + Fe2+ → 2 H+ + Siroheme  (cytosol)

Genes: 1598_._341_._peg_._482, 1598_._341_._peg_._736, 1598_._341_._peg_._1069